KBase model GCF_001941345.1: Starch and sucrose metabolism
Organism: Corynebacterium stationis
5 reactions and 3 genes.
The model file names no subsystems; reactions are grouped by the subsystem or pathway that their identifiers have in BiGG, VMH, KEGG or MetaCyc, so a group may be only a fragment of its pathway.

1. ATP:alpha-D-glucose-1-phosphate adenylyltransferase, EC 2.7.7.27
   ATP + Glucose-1-phosphate <-> PPi + ADPglucose  (cytosol)
   Genes: glgC [CSTAT_RS08230]
   KEGG R00948

2. Trehalose-6-phosphate phosphohydrolase, EC 3.1.3.12
   H2O + Trehalose 6-phosphate -> Phosphate + TRHL  (cytosol)
   Genes: otsB [CSTAT_RS11185]
   KEGG R06228

3. Amylomaltase (maltotriose), EC 2.4.1.25, 2.4.1.8, 3.2.1.20
   Maltose + Amylotriose <-> D-Glucose + Maltotetraose  (cytosol)
   Genes: malQ [CSTAT_RS03900]

4. Amylomaltase (maltotetraose), EC 2.4.1.25, 2.4.1.8, 3.2.1.20
   Maltose + Maltotetraose <-> D-Glucose + Maltopentaose  (cytosol)
   Genes: malQ [CSTAT_RS03900]

5. Amylomaltase (maltopentaose), EC 2.4.1.25, 2.4.1.8, 3.2.1.20
   Maltose + Maltopentaose <-> D-Glucose + Maltohexaose  (cytosol)
   Genes: malQ [CSTAT_RS03900]

Genes: malQ, glgC, otsB